halo_metacyc_kegg (Halo-GEM): 4-oxopentanoate degradation
Organism: an organism that the file does not name
4 reactions and 3 genes.

- (3R)-3-hydroxypentanoyl-CoA + NADP+ → 3-oxopentanoyl-CoA + NADPH + H+ in the system. (3R)-3-hydroxypentanoyl-CoA reductase;hydroxyvaleryl-CoA reductase (EC 1.1.1.36), encoded by TD01GL000448. PMID 14004466.
- coenzyme A + 3-oxopentanoyl-CoA → acetyl-CoA + propanoyl-CoA in the system. 3-oxopantanoyl-CoA thiolase;beta-ketovaleryl-CoA thiolase (EC 2.3.1.16), encoded by TD01GL001318. PMID 21707101.
- ATP + coenzyme A + 4-hydroxypentanoate → AMP + 4-hydroxypentanoyl-CoA + diphosphate in the system. 4-hydroxypentanoate-CoA ligase (EC 6.2.1.2), encoded by TD01GL000570.
- ATP + coenzyme A + 4-oxopentanoate → AMP + 4-oxopentanoyl-CoA + diphosphate in the system. levulinate-CoA ligase (EC 6.2.1.2), encoded by TD01GL000570.